AGORA2 Escherichia coli STEC H 1 8: Transport, periplasmatic (part 3 of 6)
Organism: Escherichia coli STEC H 1 8
1134 reactions.

371. Copper transport via ABC system, periplasmatic (Cuabcpp)
   ATP [cytosol] + Cu2+ [periplasm] + H2O [cytosol] → ADP [cytosol] + Cu2+ [cytosol] + H+ [cytosol] + phosphate [cytosol]

372. Copper export via ATPase, periplasmatic (Cut1pp)
   ATP [cytosol] + Cu2+ [cytosol] + H2O [cytosol] → ADP [cytosol] + Cu2+ [periplasm] + H+ [cytosol] + phosphate [cytosol]

373. cerivastatin-M1-glucuronide diffusion extracellular to periplasm (CVM1GLUCtex)
   cerivastatin-M1-glucuronide [extracellular space] ⇌ cerivastatin-M1-glucuronide [periplasm]

374. Glucuronate transport in via proton symport cerivastatin-M1-glucuronide, periplasmatic (CVM1GLUCt2pp)
   cerivastatin-M1-glucuronide [periplasm] + H+ [periplasm] → cerivastatin-M1-glucuronide [cytosol] + H+ [cytosol]

375. cerivastatin-M23-glucuronide diffusion extracellular to periplasm (CVM23GLUCtex)
   cerivastatin-M23-glucuronide [extracellular space] ⇌ cerivastatin-M23-glucuronide [periplasm]

376. Glucuronate transport in via proton symport cerivastatin-M23-glucuronide, periplasmatic (CVM23GLUCt2pp)
   cerivastatin-M23-glucuronide [periplasm] + H+ [periplasm] → cerivastatin-M23-glucuronide [cytosol] + H+ [cytosol]

377. Cyanate diffusion extracellular to periplasm (CYNTtex)
   Cyanate [extracellular space] ⇌ Cyanate [periplasm]

378. Cyanate transport via proton symport, periplasmatic (CYNTt2pp)
   Cyanate [periplasm] + H+ [periplasm] → Cyanate [cytosol] + H+ [cytosol]

379. Cytidine diffusion extracellular to periplasm (CYTDtex)
   Cytidine [extracellular space] ⇌ Cytidine [periplasm]

380. cytidine transport in via proton symport, periplasmatic (CYTDt2pp)
   Cytidine [periplasm] + H+ [periplasm] → Cytidine [cytosol] + H+ [cytosol]

381. Cytidine Transport in via Sodium Symport, periplasmatic (CYTDt4pp)
   Cytidine [periplasm] + Sodium [periplasm] → Cytidine [cytosol] + Sodium [cytosol]

382. Clonazepam diffusion extracellular to periplasm (CZPtex)
   Clonazepam [extracellular space] ⇌ Clonazepam [periplasm]

383. Deaminated Amiodarone Glucuronide (M14) diffusion extracellular to periplasm (DAA_GLCtex)
   Deaminated Amiodarone Glucuronide (M14) [extracellular space] ⇌ Deaminated Amiodarone Glucuronide (M14) [periplasm]

384. Glucuronate transport in via proton symport Deaminated Amiodarone Glucuronide (M14), periplasmatic (DAA_GLCt2pp)
   Deaminated Amiodarone Glucuronide (M14) [periplasm] + H+ [periplasm] → Deaminated Amiodarone Glucuronide (M14) [cytosol] + H+ [cytosol]

385. beta-glucuronidase reaction product export Deaminated Amiodarone (M5), periplasmatic (DAAtepp)
   Deaminated Amiodarone (M5) [cytosol] → Deaminated Amiodarone (M5) [periplasm]

386. Deaminated Amiodarone (M5) diffusion extracellular to periplasm (DAAtex)
   Deaminated Amiodarone (M5) [extracellular space] ⇌ Deaminated Amiodarone (M5) [periplasm]

387. 2-deoxyadenosine diffusion extracellular to periplasm (DAD_2tex)
   2-deoxyadenosine [extracellular space] ⇌ 2-deoxyadenosine [periplasm]

388. deoxyadenosine transport in via proton symport reversible, periplasmatic (DADNt2rpp)
   2-deoxyadenosine [periplasm] + H+ [periplasm] ⇌ 2-deoxyadenosine [cytosol] + H+ [cytosol]

389. Diclofenac Acyl Glucuronide diffusion extracellular to periplasm (DCF_GLCtex)
   Diclofenac Acyl Glucuronide [extracellular space] ⇌ Diclofenac Acyl Glucuronide [periplasm]

390. Glucuronate transport in via proton symport Diclofenac Acyl Glucuronide, periplasmatic (DCF_GLCt2pp)
   Diclofenac Acyl Glucuronide [periplasm] + H+ [periplasm] → Diclofenac Acyl Glucuronide [cytosol] + H+ [cytosol]

391. beta-glucuronidase reaction product export Diclofenac, periplasmatic (DCFtepp)
   Diclofenac [cytosol] → Diclofenac [periplasm]

392. Diclofenac diffusion extracellular to periplasm (DCFtex)
   Diclofenac [extracellular space] ⇌ Diclofenac [periplasm]

393. Deoxycytidine diffusion extracellular to periplasm (DCYTtex)
   Deoxycytidine [extracellular space] ⇌ Deoxycytidine [periplasm]

394. deoxycytidine transport in via proton symport reversible, periplasmatic (DCYTt2rpp)
   Deoxycytidine [periplasm] + H+ [periplasm] ⇌ Deoxycytidine [cytosol] + H+ [cytosol]

395. Di-N-Desethylamiodarone Glucuronide Conjugate (DDEA_Glc)  diffusion extracellular to periplasm (DDEA_GLCtex)
   Di-N-Desethylamiodarone Glucuronide Conjugate (DDEA_Glc) [extracellular space] ⇌ Di-N-Desethylamiodarone Glucuronide Conjugate (DDEA_Glc) [periplasm]

396. Glucuronate transport in via proton symport Di-N-Desethylamiodarone Glucuronide Conjugate (DDEA_Glc), periplasmatic (DDEA_GLCt2pp)
   Di-N-Desethylamiodarone Glucuronide Conjugate (DDEA_Glc) [periplasm] + H+ [periplasm] → Di-N-Desethylamiodarone Glucuronide Conjugate (DDEA_Glc) [cytosol] + H+ [cytosol]

397. beta-glucuronidase reaction product export Di-N-Desethylamiodarone (DDEA), periplasmatic (DDEAtepp)
   Di-N-Desethylamiodarone (DDEA) [cytosol] → Di-N-Desethylamiodarone (DDEA) [periplasm]

398. Di-N-Desethylamiodarone (DDEA)  diffusion extracellular to periplasm (DDEAtex)
   Di-N-Desethylamiodarone (DDEA) [extracellular space] ⇌ Di-N-Desethylamiodarone (DDEA) [periplasm]

399. Desmethylastemozole Glucuronide diffusion extracellular to periplasm (DES_ASTZL_GLCtex)
   Desmethylastemozole Glucuronide [extracellular space] ⇌ Desmethylastemozole Glucuronide [periplasm]

400. Glucuronate transport in via proton symport Desmethylastemozole Glucuronide, periplasmatic (DES_ASTZL_GLCt2pp)
   Desmethylastemozole Glucuronide [periplasm] + H+ [periplasm] → Desmethylastemozole Glucuronide [cytosol] + H+ [cytosol]

401. beta-glucuronidase reaction product export Desmethylastemizole, periplasmatic (DES_ASTZLtepp)
   Desmethylastemizole [cytosol] → Desmethylastemizole [periplasm]

402. Desmethylastemizole diffusion extracellular to periplasm (DES_ASTZLtex)
   Desmethylastemizole [extracellular space] ⇌ Desmethylastemizole [periplasm]

403. Gemcitabine diffusion extracellular to periplasm (DFDCYTDtex)
   Gemcitabine [extracellular space] ⇌ Gemcitabine [periplasm]

404. Cytidine Deaminase (Gemcitabine), periplasmatic (DFDCYTDDepp)
   Gemcitabine + H2O + H+ → 2,2-Difluorodeoxyuridine + Ammonium  (periplasm)

405. 2,2-Difluorodeoxyuridine diffusion extracellular to periplasm (DFDURItex)
   2,2-Difluorodeoxyuridine [extracellular space] ⇌ 2,2-Difluorodeoxyuridine [periplasm]

406. Deoxyguanosine diffusion extracellular to periplasm (DGSNtex)
   Deoxyguanosine [extracellular space] ⇌ Deoxyguanosine [periplasm]

407. deoxyguanosine transport in via proton symport, periplasmatic (DGSNt2pp)
   Deoxyguanosine [periplasm] + H+ [periplasm] → Deoxyguanosine [cytosol] + H+ [cytosol]

408. 2,3-dihydroxicinnamic acid diffusion extracellular to periplasm (DHCINNMtex)
   2,3-dihydroxicinnamic acid [extracellular space] ⇌ 2,3-dihydroxicinnamic acid [periplasm]

409. 2,3-dihydroxicinnamic acid transport in via proton symport reversible, periplasmatic (DHCINNMt2rpp)
   2,3-dihydroxicinnamic acid [periplasm] + H+ [periplasm] ⇌ 2,3-dihydroxicinnamic acid [cytosol] + H+ [cytosol]

410. 3-(2,3-Dihydroxyphenyl)propanoate diffusion extracellular to periplasm (DHPPPNtex)
   3-(2,3-Dihydroxyphenyl)propanoate [extracellular space] ⇌ 3-(2,3-Dihydroxyphenyl)propanoate [periplasm]

411. 3-(2,3-Dihydroxyphenyl)propanoate transport in via proton symport reversible, periplasmatic (DHPPPNt2rpp)
   3-(2,3-Dihydroxyphenyl)propanoate [periplasm] + H+ [periplasm] ⇌ 3-(2,3-Dihydroxyphenyl)propanoate [cytosol] + H+ [cytosol]

412. Digoxin 16-Glucuronide diffusion extracellular to periplasm (DIGOXIN_GLCtex)
   Digoxin 16-Glucuronide [extracellular space] ⇌ Digoxin 16-Glucuronide [periplasm]

413. Glucuronate transport in via proton symport Digoxin 16-Glucuronide, periplasmatic (DIGOXIN_GLCt2pp)
   Digoxin 16-Glucuronide [periplasm] + H+ [periplasm] → Digoxin 16-Glucuronide [cytosol] + H+ [cytosol]

414. beta-glucuronidase reaction product export Digoxin, periplasmatic (DIGOXINtepp)
   Digoxin [cytosol] → Digoxin [periplasm]

415. Digoxin diffusion extracellular to periplasm (DIGOXINtex)
   Digoxin [extracellular space] ⇌ Digoxin [periplasm]

416. Deoxyinosine diffusion extracellular to periplasm (DINtex)
   Deoxyinosine [extracellular space] ⇌ Deoxyinosine [periplasm]

417. deoxyinosine transport in via proton symport, periplasmatic (DINSt2pp)
   Deoxyinosine [periplasm] + H+ [periplasm] → Deoxyinosine [cytosol] + H+ [cytosol]

418. Deleobuvir Glucuronide diffusion extracellular to periplasm (DLB_GLCtex)
   Deleobuvir Glucuronide [extracellular space] ⇌ Deleobuvir Glucuronide [periplasm]

419. Glucuronate transport in via proton symport Deleobuvir Glucuronide, periplasmatic (DLB_GLCt2pp)
   Deleobuvir Glucuronide [periplasm] + H+ [periplasm] → Deleobuvir Glucuronide [cytosol] + H+ [cytosol]

420. beta-glucuronidase reaction product export Deleobuvir, periplasmatic (DLBtepp)
   Deleobuvir [cytosol] → Deleobuvir [periplasm]

421. Deleobuvir diffusion extracellular to periplasm (DLBtex)
   Deleobuvir [extracellular space] ⇌ Deleobuvir [periplasm]

422. Dimethylamine diffusion extracellular to periplasm (DMAtex)
   Dimethylamine [extracellular space] ⇌ Dimethylamine [periplasm]

423. Dimethylamine transport via proton symport, reversible, periplasmatic (DMAt2rpp)
   Dimethylamine [periplasm] + H+ [periplasm] ⇌ Dimethylamine [cytosol] + H+ [cytosol]

424. Dimethyl sulfoxide diffusion extracellular to periplasm (DMSOtex)
   Dimethyl sulfoxide [extracellular space] ⇌ Dimethyl sulfoxide [periplasm]

425. Dimethyl sulfide diffusion extracellular to periplasm (DMStex)
   Dimethyl sulfide [extracellular space] ⇌ Dimethyl sulfide [periplasm]

426. beta-glucuronidase reaction product export 5-O-Desmethyl Donepezil, periplasmatic (DNPZ_5DEStepp)
   5-O-Desmethyl Donepezil [cytosol] → 5-O-Desmethyl Donepezil [periplasm]

427. 5-O-Desmethyl Donepezil diffusion extracellular to periplasm (DNPZ_5DEStex)
   5-O-Desmethyl Donepezil [extracellular space] ⇌ 5-O-Desmethyl Donepezil [periplasm]

428. beta-glucuronidase reaction product export 6-O-Desmethyldonepezil, periplasmatic (DNPZ_6DEStepp)
   6-O-Desmethyldonepezil [cytosol] → 6-O-Desmethyldonepezil [periplasm]

429. 6-O-Desmethyldonepezil diffusion extracellular to periplasm (DNPZ_6DEStex)
   6-O-Desmethyldonepezil [extracellular space] ⇌ 6-O-Desmethyldonepezil [periplasm]

430. Donepezil Metabolite M11 diffusion extracellular to periplasm (DNPZ_M11tex)
   Donepezil Metabolite M11 [extracellular space] ⇌ Donepezil Metabolite M11 [periplasm]

431. Glucuronate transport in via proton symport Donepezil Metabolite M11, periplasmatic (DNPZ_M11t2pp)
   Donepezil Metabolite M11 [periplasm] + H+ [periplasm] → Donepezil Metabolite M11 [cytosol] + H+ [cytosol]

432. Donepezil Metabolite M12 diffusion extracellular to periplasm (DNPZ_M12tex)
   Donepezil Metabolite M12 [extracellular space] ⇌ Donepezil Metabolite M12 [periplasm]

433. Glucuronate transport in via proton symport Donepezil Metabolite M12, periplasmatic (DNPZ_M12t2pp)
   Donepezil Metabolite M12 [periplasm] + H+ [periplasm] → Donepezil Metabolite M12 [cytosol] + H+ [cytosol]

434. Donepezil Metabolite M13 diffusion extracellular to periplasm (DNPZ_M13tex)
   Donepezil Metabolite M13 [extracellular space] ⇌ Donepezil Metabolite M13 [periplasm]

435. Glucuronate transport in via proton symport Donepezil Metabolite M13, periplasmatic (DNPZ_M13t2pp)
   Donepezil Metabolite M13 [periplasm] + H+ [periplasm] → Donepezil Metabolite M13 [cytosol] + H+ [cytosol]

436. Donepezil Metabolite M14 diffusion extracellular to periplasm (DNPZ_M14tex)
   Donepezil Metabolite M14 [extracellular space] ⇌ Donepezil Metabolite M14 [periplasm]

437. Glucuronate transport in via proton symport Donepezil Metabolite M14, periplasmatic (DNPZ_M14t2pp)
   Donepezil Metabolite M14 [periplasm] + H+ [periplasm] → Donepezil Metabolite M14 [cytosol] + H+ [cytosol]

438. beta-glucuronidase reaction product export Donepezil Metabolite M9, periplasmatic (DNPZ_M9tepp)
   Donepezil Metabolite M9 [cytosol] → Donepezil Metabolite M9 [periplasm]

439. Donepezil Metabolite M9 diffusion extracellular to periplasm (DNPZ_M9tex)
   Donepezil Metabolite M9 [extracellular space] ⇌ Donepezil Metabolite M9 [periplasm]

440. Etravarine Dihydroxylated Glucuronide diffusion extracellular to periplasm (DOH_ETR_GLCtex)
   Etravarine Dihydroxylated Glucuronide [extracellular space] ⇌ Etravarine Dihydroxylated Glucuronide [periplasm]

441. Glucuronate transport in via proton symport Etravarine Dihydroxylated Glucuronide, periplasmatic (DOH_ETR_GLCt2pp)
   Etravarine Dihydroxylated Glucuronide [periplasm] + H+ [periplasm] → Etravarine Dihydroxylated Glucuronide [cytosol] + H+ [cytosol]

442. beta-glucuronidase reaction product export Etravarine Dihydroxylated (M4  M5  M6), periplasmatic (DOH_ETRtepp)
   Etravarine Dihydroxylated (M4, M5, M6) [cytosol] → Etravarine Dihydroxylated (M4, M5, M6) [periplasm]

443. Etravarine Dihydroxylated (M4, M5, M6) diffusion extracellular to periplasm (DOH_ETRtex)
   Etravarine Dihydroxylated (M4, M5, M6) [extracellular space] ⇌ Etravarine Dihydroxylated (M4, M5, M6) [periplasm]

444. Dihydroxyvoriconazole Glucuronide diffusion extracellular to periplasm (DOH_VCZ_GLCtex)
   Dihydroxyvoriconazole Glucuronide [extracellular space] ⇌ Dihydroxyvoriconazole Glucuronide [periplasm]

445. Glucuronate transport in via proton symport Dihydroxyvoriconazole Glucuronide, periplasmatic (DOH_VCZ_GLCt2pp)
   Dihydroxyvoriconazole Glucuronide [periplasm] + H+ [periplasm] → Dihydroxyvoriconazole Glucuronide [cytosol] + H+ [cytosol]

446. beta-glucuronidase reaction product export Dihydroxyvoriconazole, periplasmatic (DOH_VCZtepp)
   Dihydroxyvoriconazole [cytosol] → Dihydroxyvoriconazole [periplasm]

447. Dihydroxyvoriconazole diffusion extracellular to periplasm (DOH_VCZtex)
   Dihydroxyvoriconazole [extracellular space] ⇌ Dihydroxyvoriconazole [periplasm]

448. 2-deoxy-D-ribose diffusion extracellular to periplasm (DRIBtex)
   2-deoxy-D-ribose [extracellular space] ⇌ 2-deoxy-D-ribose [periplasm]

449. Deoxyribose transport via ABC system, periplasmatic (DRIBabcpp)
   ATP [cytosol] + 2-deoxy-D-ribose [periplasm] + H2O [cytosol] → ADP [cytosol] + 2-deoxy-D-ribose [cytosol] + H+ [cytosol] + phosphate [cytosol]

450. Deoxyuridine diffusion extracellular to periplasm (DURItex)
   Deoxyuridine [extracellular space] ⇌ Deoxyuridine [periplasm]

451. deoxyuridine transport in via proton symport, periplasmatic (DURIt2pp)
   Deoxyuridine [periplasm] + H+ [periplasm] → Deoxyuridine [cytosol] + H+ [cytosol]

452. Dextrorphan O-Glucuronide diffusion extracellular to periplasm (DXO_GLCtex)
   Dextrorphan O-Glucuronide [extracellular space] ⇌ Dextrorphan O-Glucuronide [periplasm]

453. Glucuronate transport in via proton symport Dextrorphan O-Glucuronide, periplasmatic (DXO_GLCt2pp)
   Dextrorphan O-Glucuronide [periplasm] + H+ [periplasm] → Dextrorphan O-Glucuronide [cytosol] + H+ [cytosol]

454. beta-glucuronidase reaction product export Dextrorphan, periplasmatic (DXOtepp)
   Dextrorphan [cytosol] → Dextrorphan [periplasm]

455. Dextrorphan diffusion extracellular to periplasm (DXOtex)
   Dextrorphan [extracellular space] ⇌ Dextrorphan [periplasm]

456. Efavirenz Glucuronide diffusion extracellular to periplasm (EFV_GLCtex)
   Efavirenz Glucuronide [extracellular space] ⇌ Efavirenz Glucuronide [periplasm]

457. Glucuronate transport in via proton symport Efavirenz Glucuronide, periplasmatic (EFV_GLCt2pp)
   Efavirenz Glucuronide [periplasm] + H+ [periplasm] → Efavirenz Glucuronide [cytosol] + H+ [cytosol]

458. beta-glucuronidase reaction product export Efavirenz, periplasmatic (EFVtepp)
   Efavirenz [cytosol] → Efavirenz [periplasm]

459. Efavirenz diffusion extracellular to periplasm (EFVtex)
   Efavirenz [extracellular space] ⇌ Efavirenz [periplasm]

460. Eltrombopag Glucuronide (M2) diffusion extracellular to periplasm (ELTR_GLCtex)
   Eltrombopag Glucuronide (M2) [extracellular space] ⇌ Eltrombopag Glucuronide (M2) [periplasm]

461. Glucuronate transport in via proton symport Eltrombopag Glucuronide (M2), periplasmatic (ELTR_GLCt2pp)
   Eltrombopag Glucuronide (M2) [periplasm] + H+ [periplasm] → Eltrombopag Glucuronide (M2) [cytosol] + H+ [cytosol]

462. Eltrombopag M3 (Glucuronide Conjugate) diffusion extracellular to periplasm (ELTR_M3tex)
   Eltrombopag M3 (Glucuronide Conjugate) [extracellular space] ⇌ Eltrombopag M3 (Glucuronide Conjugate) [periplasm]

463. Glucuronate transport in via proton symport Eltrombopag M3 (Glucuronide Conjugate), periplasmatic (ELTR_M3t2pp)
   Eltrombopag M3 (Glucuronide Conjugate) [periplasm] + H+ [periplasm] → Eltrombopag M3 (Glucuronide Conjugate) [cytosol] + H+ [cytosol]

464. Eltrombopag M4 (Glucuronide Conjugate) diffusion extracellular to periplasm (ELTR_M4tex)
   Eltrombopag M4 (Glucuronide Conjugate) [extracellular space] ⇌ Eltrombopag M4 (Glucuronide Conjugate) [periplasm]

465. Glucuronate transport in via proton symport Eltrombopag M4 (Glucuronide Conjugate), periplasmatic (ELTR_M4t2pp)
   Eltrombopag M4 (Glucuronide Conjugate) [periplasm] + H+ [periplasm] → Eltrombopag M4 (Glucuronide Conjugate) [cytosol] + H+ [cytosol]

466. beta-glucuronidase reaction product export Eltrombopag, periplasmatic (ELTRtepp)
   Eltrombopag [cytosol] → Eltrombopag [periplasm]

467. Eltrombopag diffusion extracellular to periplasm (ELTRtex)
   Eltrombopag [extracellular space] ⇌ Eltrombopag [periplasm]

468. 17beta-estradiol 3-glucosiduronic acid diffusion extracellular to periplasm (ESTRADIOLGLCtex)
   17beta-estradiol 3-glucosiduronic acid [extracellular space] ⇌ 17beta-estradiol 3-glucosiduronic acid [periplasm]

469. Glucuronate transport in via proton symport estradiol-17-glucuronide, periplasmatic (ESTRADIOLGLCt2ipp)
   17beta-estradiol 3-glucosiduronic acid [periplasm] + H+ [periplasm] → 17beta-estradiol 3-glucosiduronic acid [cytosol] + H+ [cytosol]

470. beta-glucuronidase reaction product export estradiol, periplasmatic (ESTRADIOLtepp)
   Estradiol c [cytosol] → Estradiol c [periplasm]

471. estradiol diffusion extracellular to periplasm (ESTRADIOLtex)
   Estradiol c [extracellular space] ⇌ Estradiol c [periplasm]

472. 16-Glucuronide-estriol diffusion extracellular to periplasm (ESTRIOLGLCtex)
   16-Glucuronide-estriol [extracellular space] ⇌ 16-Glucuronide-estriol [periplasm]

473. Glucuronate transport in via proton symport estriol-16-glucuronide, periplasmatic (ESTRIOLGLCt2pp)
   16-Glucuronide-estriol [periplasm] + H+ [periplasm] → 16-Glucuronide-estriol [cytosol] + H+ [cytosol]

474. beta-glucuronidase reaction product export estriol, periplasmatic (ESTRIOLtepp)
   Estriol c [cytosol] → Estriol c [periplasm]

475. estriol diffusion extracellular to periplasm (ESTRIOLtex)
   Estriol c [extracellular space] ⇌ Estriol c [periplasm]

476. estrone 3-glucosiduronic acid diffusion extracellular to periplasm (ESTRONEGLCtex)
   estrone 3-glucosiduronic acid [extracellular space] ⇌ estrone 3-glucosiduronic acid [periplasm]

477. Glucuronate transport in via proton symport Estrone-3-glucuronide, periplasmatic (ESTRONEGLCt2pp)
   estrone 3-glucosiduronic acid [periplasm] + H+ [periplasm] → estrone 3-glucosiduronic acid [cytosol] + H+ [cytosol]

478. estrone diffusion extracellular to periplasm (ESTRONEtex)
   Estrone cytosol [extracellular space] ⇌ Estrone cytosol [periplasm]

479. beta-glucuronidase reaction product export estrone, periplasmatic (ESTRONEtpp)
   Estrone cytosol [cytosol] → Estrone cytosol [periplasm]

480. etha[c] diffusion extracellular to periplasm (ETHAtex)
   Ethanolamine [extracellular space] ⇌ Ethanolamine [periplasm]

481. Ethanolamine transport in via proton symport, periplasmatic (ETHAt2pp)
   Ethanolamine [periplasm] + H+ [periplasm] → Ethanolamine [cytosol] + H+ [cytosol]

482. ethanesulfonate diffusion extracellular to periplasm (ETHSO3tex)
   ethanesulfonate [extracellular space] ⇌ ethanesulfonate [periplasm]

483. ethanesulfonate transport via ABC system, periplasmatic (ETHSO3abcpp)
   ATP [cytosol] + ethanesulfonate [periplasm] + H2O [cytosol] → ADP [cytosol] + ethanesulfonate [cytosol] + H+ [cytosol] + phosphate [cytosol]

484. ethanol diffusion extracellular to periplasm (ETOHtex)
   Ethanol [extracellular space] ⇌ Ethanol [periplasm]

485. ethanol reversible transport via proton symport, periplasmatic (ETOHt2rpp)
   Ethanol [periplasm] + H+ [periplasm] ⇌ Ethanol [cytosol] + H+ [cytosol]

486. Ezetimibe Glucuronide diffusion extracellular to periplasm (EZTMB_GLCtex)
   Ezetimibe Glucuronide [extracellular space] ⇌ Ezetimibe Glucuronide [periplasm]

487. Glucuronate transport in via proton symport Ezetimibe Glucuronide, periplasmatic (EZTMB_GLCt2pp)
   Ezetimibe Glucuronide [periplasm] + H+ [periplasm] → Ezetimibe Glucuronide [cytosol] + H+ [cytosol]

488. beta-glucuronidase reaction product export Ezetimibe, periplasmatic (EZTMBtepp)
   Ezetimibe [cytosol] → Ezetimibe [periplasm]

489. Ezetimibe diffusion extracellular to periplasm (EZTMBtex)
   Ezetimibe [extracellular space] ⇌ Ezetimibe [periplasm]

490. formaldehyde diffusion extracellular to periplasm (FALDtex)
   formaldehyde [extracellular space] ⇌ formaldehyde [periplasm]

491. Free Diffusion, periplasmatic (r1421pp)
   formaldehyde [periplasm] ⇌ formaldehyde [cytosol]

492. 5-Fluorocytosine diffusion extracellular to periplasm (FCSNtex)
   5-Fluorocytosine [extracellular space] ⇌ 5-Fluorocytosine [periplasm]

493. 5-fluorocytosine transport via Faciliated Diffusion, periplasmatic (FCSNtpp)
   5-Fluorocytosine [periplasm] ⇌ 5-Fluorocytosine [cytosol]

494. Fe2+ diffusion extracellular to periplasm (FE2tex)
   Fe2+ [extracellular space] ⇌ Fe2+ [periplasm]

495. iron (II) transport via ABC system, periplasmatic (FE2abcpp)
   ATP [cytosol] + Fe2+ [periplasm] + H2O [cytosol] → ADP [cytosol] + Fe2+ [cytosol] + H+ [cytosol] + phosphate [cytosol]

496. Fe3+ diffusion extracellular to periplasm (FE3tex)
   Fe3+ [extracellular space] ⇌ Fe3+ [periplasm]

497. iron (III) transport via ABC system, periplasmatic (FE3abcpp), EC 3.6.3.30
   ATP [cytosol] + Fe3+ [periplasm] + H2O [cytosol] → ADP [cytosol] + Fe3+ [cytosol] + H+ [cytosol] + phosphate [cytosol]

498. iron III transport, periplasmatic (FE3t4pp)
   Fe3+ [periplasm] → Fe3+ [cytosol]

499. Ferrichrome diffusion extracellular to periplasm (FECRMtex)
   Ferrichrome [extracellular space] ⇌ Ferrichrome [periplasm]

500. Ferrichrome transport via ABC module, periplasmatic (FECRMabcpp), EC 3.6.3.34
   ATP [cytosol] + Ferrichrome [periplasm] + H2O [cytosol] → ADP [cytosol] + Ferrichrome [cytosol] + H+ [cytosol] + phosphate [cytosol]

501. Folate secretion, periplasmatic (FOLtepp)
   Folate [cytosol] → Folate [periplasm]

502. Folate diffusion extracellular to periplasm (FOLtex)
   Folate [extracellular space] ⇌ Folate [periplasm]

503. Formate diffusion extracellular to periplasm (FORtex)
   Formate [extracellular space] ⇌ Formate [periplasm]

504. formate transport in via proton symport, periplasmatic (FORt2rpp)
   Formate [periplasm] + H+ [periplasm] ⇌ Formate [cytosol] + H+ [cytosol]

505. D-Fructuronate diffusion extracellular to periplasm (FRUURtex)
   D-Fructuronate [extracellular space] ⇌ D-Fructuronate [periplasm]

506. D-fructuronate transport via proton symport, reversible, periplasmatic (FRUURt2rpp)
   D-Fructuronate [periplasm] + H+ [periplasm] ⇌ D-Fructuronate [cytosol] + H+ [cytosol]

507. D-Fructose diffusion extracellular to periplasm (FRUtex)
   D-Fructose [extracellular space] ⇌ D-Fructose [periplasm]

508. D-fructose transport via PEP:Pyr PTS, periplasmatic (FRUptspp)
   D-Fructose [periplasm] + Phosphoenolpyruvate [cytosol] → D-Fructose 1-phosphate [cytosol] + Pyruvate [cytosol]

509. L-Fucose 1-phosphate diffusion extracellular to periplasm (FUC1P_Ltex)
   L-Fucose 1-phosphate [extracellular space] ⇌ L-Fucose 1-phosphate [periplasm]

510. Fucose 1-phosphate transport via phosphate antiport, periplasmatic (F1PPtpp)
   L-Fucose 1-phosphate [periplasm] + 2 phosphate [cytosol] ⇌ L-Fucose 1-phosphate [cytosol] + 2 phosphate [periplasm]

511. Fumarate diffusion extracellular to periplasm (FUMtex)
   Fumarate [extracellular space] ⇌ Fumarate [periplasm]

512. Fumarate transport via proton symport (2 H), periplasmatic (FUMt2_2pp)
   Fumarate [periplasm] + 2 H+ [periplasm] → Fumarate [cytosol] + 2 H+ [cytosol]

513. Fumarate transport via diffusion, periplasmatic (FUMtpp)
   Fumarate [cytosol] ⇌ Fumarate [periplasm]

514. fumarate irreversible transport via symport, periplasmatic (FUMt2pp)
   Fumarate [periplasm] + H+ [periplasm] → Fumarate [cytosol] + H+ [cytosol]

515. fluvstatin-glucuronide diffusion extracellular to periplasm (FVSGLUCtex)
   fluvstatin-glucuronide [extracellular space] ⇌ fluvstatin-glucuronide [periplasm]

516. Glucuronate transport in via proton symport fluvstatin-glucuronide, periplasmatic (FVSGLUCt2pp)
   fluvstatin-glucuronide [periplasm] + H+ [periplasm] → fluvstatin-glucuronide [cytosol] + H+ [cytosol]

517. des-isopropyl-dihydro-fluvastatin-tetranor-glucuronide diffusion extracellular to periplasm (FVSTETGLUtex)
   des-isopropyl-dihydro-fluvastatin-tetranor-glucuronide [extracellular space] ⇌ des-isopropyl-dihydro-fluvastatin-tetranor-glucuronide [periplasm]

518. Glucuronate transport in via proton symport des-isopropyl-dihydro-fluvastatin-tetranor-glucuronide, periplasmatic (FVSTETGLUt2pp)
   des-isopropyl-dihydro-fluvastatin-tetranor-glucuronide [periplasm] + H+ [periplasm] → des-isopropyl-dihydro-fluvastatin-tetranor-glucuronide [cytosol] + H+ [cytosol]

519. beta-glucuronidase reaction product export des-isopropyl-dihydro-fluvastatin-tetranor, periplasmatic (FVSTETtepp)
   des-isopropyl-dihydro-fluvastatin-tetranor [cytosol] → des-isopropyl-dihydro-fluvastatin-tetranor [periplasm]

520. des-isopropyl-dihydro-fluvastatin-tetranor diffusion extracellular to periplasm (FVSTETtex)
   des-isopropyl-dihydro-fluvastatin-tetranor [extracellular space] ⇌ des-isopropyl-dihydro-fluvastatin-tetranor [periplasm]

521. beta-glucuronidase reaction product export fluvastatin, periplasmatic (FVStepp)
   fluvastatin [cytosol] → fluvastatin [periplasm]

522. fluvastatin diffusion extracellular to periplasm (FVStex)
   fluvastatin [extracellular space] ⇌ fluvastatin [periplasm]

523. D-Glucose 6-phosphate diffusion extracellular to periplasm (G6Ptex)
   D-Glucose 6-phosphate [extracellular space] ⇌ D-Glucose 6-phosphate [periplasm]

524. Glucose-6-phosphate transport via phosphate antiport, periplasmatic (G6Pt6_2pp)
   D-Glucose 6-phosphate [periplasm] + 2 phosphate [cytosol] → D-Glucose 6-phosphate [cytosol] + 2 phosphate [periplasm]

525. D-Galactonate diffusion extracellular to periplasm (GALCTN_Dtex)
   D-Galactonate [extracellular space] ⇌ D-Galactonate [periplasm]

526. D-galactonate transport via proton symport, reversible, periplasmatic (GALCTNt2rpp)
   D-Galactonate [periplasm] + H+ [periplasm] ⇌ D-Galactonate [cytosol] + H+ [cytosol]

527. D-Galactarate diffusion extracellular to periplasm (GALCT_Dtex)
   D-Galactarate [extracellular space] ⇌ D-Galactarate [periplasm]

528. galactarate transport in via proton symport, periplasmatic (GALACtpp)
   D-Galactarate [periplasm] + H+ [periplasm] ⇌ D-Galactarate [cytosol] + H+ [cytosol]

529. galactitol diffusion extracellular to periplasm (GALTtex)
   galactitol [extracellular space] ⇌ galactitol [periplasm]

530. Galactitol transport via PEP:Pyr PTS, periplasmatic (GALTptspp)
   galactitol [periplasm] + Phosphoenolpyruvate [cytosol] → Galactitol 1-phosphate [cytosol] + Pyruvate [cytosol]

531. galacturonate transport in via proton symport, periplasmatic (GALURt2rpp)
   D-Galacturonate [cytosol] + H+ [cytosol] ⇌ D-Galacturonate [periplasm] + H+ [periplasm]

532. D-Galacturonate diffusion extracellular to periplasm (GALURtex)
   D-Galacturonate [extracellular space] ⇌ D-Galacturonate [periplasm]

533. D-Galactose diffusion extracellular to periplasm (GALtex)
   D-Galactose [extracellular space] ⇌ D-Galactose [periplasm]

534. D-galactose transport via ABC system, periplasmatic (GALabcpp), EC 3.6.3.17
   ATP [cytosol] + D-Galactose [periplasm] + H2O [cytosol] → ADP [cytosol] + D-Galactose [cytosol] + H+ [cytosol] + phosphate [cytosol]

535. Galactose Transport (Uniport), periplasmatic (GALt1rpp)
   D-Galactose [periplasm] ⇌ D-Galactose [cytosol]

536. D-Galactose Transport via Proton Symport, periplasmatic (GALt2_2ipp)
   D-Galactose [periplasm] + 2 H+ [periplasm] → D-Galactose [cytosol] + 2 H+ [cytosol]

537. D-Glucosamine diffusion extracellular to periplasm (GAMtex)
   D-Glucosamine [extracellular space] ⇌ D-Glucosamine [periplasm]

538. D-glucosamine transport via PEP:Pyr PTS, periplasmatic (GAMptspp)
   D-Glucosamine [periplasm] + Phosphoenolpyruvate [cytosol] → D-Glucosamine 6-phosphate [cytosol] + Pyruvate [cytosol]

539. gamma-butyrobetaine transport, periplasmatic (GBBTNtpp)
   gamma-butyrobetaine [cytosol] → gamma-butyrobetaine [periplasm]

540. glucuronide-conjugate of 3-methoxy-acetaminophen diffusion extracellular to periplasm (GLC3MEACPtex)
   glucuronide-conjugate of 3-methoxy-acetaminophen [extracellular space] ⇌ glucuronide-conjugate of 3-methoxy-acetaminophen [periplasm]

541. Glucuronate transport in via proton symport glucuronide-conjugate of 3-methoxy-acetaminophen, periplasmatic (GLC3MEACPt2pp)
   glucuronide-conjugate of 3-methoxy-acetaminophen [periplasm] + H+ [periplasm] → glucuronide-conjugate of 3-methoxy-acetaminophen [cytosol] + H+ [cytosol]

542. D-gluconate diffusion extracellular to periplasm (GLCNtex)
   D-gluconate [extracellular space] ⇌ D-gluconate [periplasm]

543. D-gluconate transport via proton symport, reversible, periplasmatic (GLCNt2rpp)
   D-gluconate [periplasm] + H+ [periplasm] ⇌ D-gluconate [cytosol] + H+ [cytosol]

544. D-glucarate(2-) diffusion extracellular to periplasm (GLCRtex)
   D-glucarate(2-) [extracellular space] ⇌ D-glucarate(2-) [periplasm]

545. glucarate transport in via proton symport, periplasmatic (GLCRt2pp)
   D-glucarate(2-) [periplasm] + H+ [periplasm] ⇌ D-glucarate(2-) [cytosol] + H+ [cytosol]

546. D-glucuronate diffusion extracellular to periplasm (GLCURtex)
   D-glucuronate [extracellular space] ⇌ D-glucuronate [periplasm]

547. glucuronate transport in via proton symport, periplasmatic (GLCURt2rpp)
   D-glucuronate [periplasm] + H+ [periplasm] ⇌ D-glucuronate [cytosol] + H+ [cytosol]

548. D-glucose diffusion extracellular to periplasm (GLC_Dtex)
   D-glucose [extracellular space] ⇌ D-glucose [periplasm]

549. D-glucose transport via ABC system, periplasmatic (GLCabcpp), EC 3.6.3.17
   ATP [cytosol] + D-glucose [periplasm] + H2O [cytosol] → ADP [cytosol] + D-glucose [cytosol] + H+ [cytosol] + phosphate [cytosol]

550. D-glucose transport via PEP:Pyr PTS, periplasmatic (GLCptspp)
   D-glucose [periplasm] + Phosphoenolpyruvate [cytosol] → D-Glucose 6-phosphate [cytosol] + Pyruvate [cytosol]

551. L-glutamine diffusion extracellular to periplasm (GLN_Ltex)
   L-glutamine [extracellular space] ⇌ L-glutamine [periplasm]

552. L-glutamine transport via ABC system, periplasmatic (GLNabcpp), EC 3.6.3.21
   ATP [cytosol] + L-glutamine [periplasm] + H2O [cytosol] → ADP [cytosol] + L-glutamine [cytosol] + H+ [cytosol] + phosphate [cytosol]

553. L-glutamine reversible transport via proton symport, periplasmatic (GLNt2rpp)
   L-glutamine [periplasm] + H+ [periplasm] ⇌ L-glutamine [cytosol] + H+ [cytosol]

554. Galantamine Glucuronide diffusion extracellular to periplasm (GLTMN_GLCtex)
   Galantamine Glucuronide [extracellular space] ⇌ Galantamine Glucuronide [periplasm]

555. Glucuronate transport in via proton symport Galantamine Glucuronide, periplasmatic (GLTMN_GLCt2pp)
   Galantamine Glucuronide [periplasm] + H+ [periplasm] → Galantamine Glucuronide [cytosol] + H+ [cytosol]

556. beta-glucuronidase reaction product export Galantamine, periplasmatic (GLTMNtepp)
   Galantamine [cytosol] → Galantamine [periplasm]

557. Galantamine diffusion extracellular to periplasm (GLTMNtex)
   Galantamine [extracellular space] ⇌ Galantamine [periplasm]

558. L-glutamate diffusion extracellular to periplasm (GLU_Ltex)
   L-glutamate [extracellular space] ⇌ L-glutamate [periplasm]

559. L-glutamate transport via ABC system, periplasmatic (GLUabcpp), EC 3.6.3.21
   ATP [cytosol] + L-glutamate [periplasm] + H2O [cytosol] → ADP [cytosol] + L-glutamate [cytosol] + H+ [cytosol] + phosphate [cytosol]

560. L-glutamate transport in via proton symport, periplasmatic (GLUt2pp)
   L-glutamate [periplasm] + H+ [periplasm] → L-glutamate [cytosol] + H+ [cytosol]

561. Major Facilitator (Mfs) Tcdb:2.A.18.6.3, periplasmatic (r1144pp)
   L-glutamate [periplasm] + Sodium [periplasm] → L-glutamate [cytosol] + Sodium [cytosol]

562. Glycyl-L-asparagine diffusion extracellular to periplasm (GLYASNtex)
   Glycyl-L-asparagine [extracellular space] ⇌ Glycyl-L-asparagine [periplasm]

563. Glycyl-L-asparagine transport via ABC system, periplasmatic (GLYASNabcpp)
   ATP [cytosol] + Glycyl-L-asparagine [periplasm] + H2O [cytosol] → ADP [cytosol] + Glycyl-L-asparagine [cytosol] + H+ [cytosol] + phosphate [cytosol]

564. Glycyl-L-aspartate diffusion extracellular to periplasm (GLYASPtex)
   Glycyl-L-aspartate [extracellular space] ⇌ Glycyl-L-aspartate [periplasm]

565. Glycyl-L-aspartate transport via ABC system, periplasmatic (GLYASPabcpp)
   ATP [cytosol] + Glycyl-L-aspartate [periplasm] + H2O [cytosol] → ADP [cytosol] + Glycyl-L-aspartate [cytosol] + H+ [cytosol] + phosphate [cytosol]